Pyruvate metabolism in Gardnerella vaginalis JCP8070
Subsystem of 1261065.4 (emmamglass/bacterialvaginosis_interactions), a genome-scale metabolic model of Gardnerella vaginalis JCP8070. It holds 4 reactions and 4 genes.
The model file names no subsystems; reactions are grouped by the subsystem or pathway that their identifiers have in BiGG, VMH, KEGG or MetaCyc, so a group may be only a fragment of its pathway.
Identifiers like gvg:HMPREF0421_20633 are KEGG genes, often of other species, which seem to stand in for this genome's matching genes.

- CoA + Pyruvate <-> Acetyl-CoA + Formate in the cytosol. Pyruvate Formate Lyase (EC 2.3.1.54), encoded by gvg:HMPREF0421_20633.
- NTP + Pyruvate <-> NDP + Phosphoenolpyruvate + H+ in the cytosol. NTP:pyruvate O2-phosphotransferase (EC 2.7.1.40), encoded by gvg:HMPREF0421_20976.
- H2O + CO2 + Phosphoenolpyruvate <-> Oxaloacetate + Phosphate + H+ in the cytosol. Phosphoenolpyruvate Carboxylase (EC 4.1.1.31), encoded by gvh:HMPREF9231_0029.
- (R)-S-Lactoylglutathione + H2O <-> D-Lactate + GSH + H+ in the cytosol. Glyoxalase Ii (EC 3.1.2.6), encoded by ptt:VY86_02615.

Genes: gvh:HMPREF9231_0029, gvg:HMPREF0421_20633, gvg:HMPREF0421_20976, ptt:VY86_02615